AGORA2 Bacillus cereus G9842: Vitamin B12 metabolism
Organism: Bacillus cereus G9842
12 reactions and 11 genes.

reaction | equation | compartment | EC | gene rule | PMID
Cobinamide adenyltransferase | ATP + Cobinamide + proton ⇌ Adenosyl cobinamide + triphosphate(5-) | cytosol | 2.5.1.17 | 6666666.58845.peg.1379 | -
Adenosyl cobinamide kinase (GTP) | Adenosyl cobinamide + GTP → Adenosyl cobinamide phosphate + GDP + proton | cytosol | 2.7.1.156 | - | -
Adenosyl cobinamide phosphate guanyltransferase | Adenosyl cobinamide phosphate + GTP + proton → Adenosine-GDP-cobinamide + Diphosphate | cytosol | 2.7.1.156 | - | -
Adenosylcobalamin 5-phosphate synthase | Adenosine-GDP-cobinamide + N1-(alpha-D-ribosyl)-5,6-dimethylbenzimidazole → Adenosylcobalamin + GMP + proton | cytosol | 3.1.3.73 | - | -
cob(I)alamin adenosyltransferase | ATP + Cob(I)alamin + proton ⇌ Adenosylcobalamin + triphosphate(5-) | cytosol | 2.5.1.17 | 6666666.58845.peg.1379 | -
Oxygen Independent coproporphyrinogen-III oxidase | 2 S-Adenosyl-L-methionine + Coproporphyrinogen III → 2 Carbon dioxide + 2 5-Deoxyadenosine + 2 L-methionine + Protoporphyrinogen IX | cytosol | 1.3.99.22 | 6666666.58845.peg.794 | -
protoporphyrinogen oxidase (anaerobic) | 3 Fumarate + Protoporphyrinogen IX → Protoporphyrin + 3 Succinate | cytosol | 1.3.3.4 | - | -
cob(I)yrinic acid a,c-diamide adenosyltransferase | ATP + Cob(I)yrinate a,c diamide + proton → Adenosyl cobyrinate diamide + triphosphate(5-) | cytosol | 2.5.1.17 | 405531.7.1377_31.peg | -
alpha-ribazole 5-phosphate phosphatase | N1-(5-Phospho-alpha-D-ribosyl)-5,6-dimethylbenzimidazole + Water → hydrogenphosphate + N1-(alpha-D-ribosyl)-5,6-dimethylbenzimidazole | cytosol | 3.1.3.- | - | -
uroporphyrinogen methyltransferase | 2 S-Adenosyl-L-methionine + Uroporphyrinogen III → 2 S-Adenosyl-L-homocysteine + dihydrosirohydrochlorin + proton | cytosol | 2.1.1.107 | 6666666.58845.peg.2017 or 6666666.58845.peg.1328 | -
sirohydrochlorin dehydrogenase (NAD) | dihydrosirohydrochlorin + Nicotinamide adenine dinucleotide → proton + Nicotinamide adenine dinucleotide - reduced + sirohydrochlorin | cytosol | 1.3.1.76, 2.1.1.107 | 405531.7.1326_2.peg or 405531.7.1328_1.peg or 405531.7.2015_1.peg or 405531.7.2017_2.peg | -
sirohydrochlorin ferrochelatase | Fe2+ + sirohydrochlorin → 3 proton + Siroheme | cytosol | 2.1.1.107, 1.3.1.76, 4.99.1.4 | 6666666.58845.peg.1329 or 6666666.58845.peg.2016 | -

Genes: 6666666.58845.peg.1379, 6666666.58845.peg.794, 405531.7.1377_31.peg, 405531.7.1326_2.peg, 405531.7.1328_1.peg, 405531.7.2015_1.peg, 405531.7.2017_2.peg, 6666666.58845.peg.1329, 6666666.58845.peg.2016, 6666666.58845.peg.2017, 6666666.58845.peg.1328